Gallic acid Metabolism in Pseudomonas putida KT2440
Subsystem of Pseudomonas putida KT2440 (matthiaskoenig/cy3sbml), a genome-scale metabolic model of Pseudomonas putida KT2440. It holds 4 reactions and 1 gene.

1. Gallic acid dioxygenase (GADOX), EC 1.13.11.57, 1.13.11.8
   Gallic acid + O2 → 2 H+ + 4-oxalomesaconate (keto form)  (cytosol)
   Genes: PP_2518

2. 4 oxalmesaconate isomerase (OMAIS), EC 5.3.3.10
   4-oxalomesaconate (keto form) ⇌ 4-Carboxy-2-hydroxyhexa-2,4-dienedioate  (cytosol)

3. 4 oxalmesaconate hydratase (OMAHY), EC 4.2.1.80
   H2O + 4-Carboxy-2-hydroxyhexa-2,4-dienedioate → 4-oxalcitromalate  (cytosol)

4. 4 oxalcitromalate aldolase (OCAALD), EC 4.1.3.17
   4-oxalcitromalate → Oxaloacetate + Pyruvate  (cytosol)